NAD and NADP cofactor biosynthesis global in Cytophaga hutchinsonii ATCC 33406
Subsystem of Cytophaga_hutchinsonii_ATCC_33406_SEED_model (yw595/SEED), a genome-scale metabolic model of Cytophaga hutchinsonii ATCC 33406. It holds 12 reactions and 10 genes.

reaction | equation | compartment | EC | gene rule | PMID
rxn00775: ADPribose ribophosphohydrolase | H2O + ADPribose → AMP + ribose-5-phosphate | cytosol | 3.6.1.13 | peg.2710 | -
rxn01438: L-Kynurenine,NADPH:oxygen oxidoreductase (3-hydroxylating) | NADPH + O2 + H+ + L-Kynurenine → H2O + NADP + 3-Hydroxy-L-kynurenine | cytosol | 1.14.13.9 | peg.3223 | -
rxn01930: 3-Hydroxy-L-kynurenine hydrolase | H2O + 3-Hydroxy-L-kynurenine → L-Alanine + H+ + 3-Hydroxyanthranilate | cytosol | 3.7.1.3 | peg.3224 | -
rxn01927: 3-Hydroxyanthranilate:oxygen 3,4-oxidoreductase (decyclizing) | O2 + 3-Hydroxyanthranilate → H+ + 2-Amino-3-carboxymuconate semialdehyde | cytosol | 1.13.11.6 | peg.3225 | -
rxn02989 | 2-Amino-3-carboxymuconate semialdehyde → H2O + Quinolinate | cytosol | - | peg.3225 | -
rxn02402: Nicotinate-nucleotide:pyrophosphate phosphoribosyltransferase | 2 H+ + PRPP + Quinolinate → CO2 + PPi + Nicotinate ribonucleotide | cytosol | 2.4.2.19 | peg.3556 | -
rxn02155: ATP:nicotinamide-nucleotide adenylyltransferase | ATP + Nicotinate ribonucleotide ⇌ PPi + Deamido-NAD | cytosol | 2.7.7.18 | peg.570 | -
rxn00138: Deamino-NAD+:ammonia ligase (AMP-forming) | ATP + NH3 + Deamido-NAD → NAD + PPi + AMP | cytosol | 6.3.1.5, 6.3.5.1 | peg.2323 | -
rxn00190: Deamido-NAD+:L-glutamine amido-ligase (AMP-forming) | H2O + ATP + L-Glutamine + Deamido-NAD → NAD + PPi + AMP + L-Glutamate | cytosol | 6.3.5.1 | peg.2323 | -
rxn00077: ATP:NAD+ 2'-phosphotransferase | ATP + NAD ⇌ NADP + ADP | cytosol | 2.7.1.23 | peg.3249 | -
rxn00941: Nicotinamide-nucleotide:pyrophosphate | PPi + Nicotinamide ribonucleotide ⇌ H+ + PRPP + Nicotinamide | cytosol | 2.4.2.12 | peg.2330 | -
rxn00478: L-tryptophan:oxygen 2,3-oxidoreductase (decyclizing) | O2 + L-Tryptophan → N-Formylkynurenine | cytosol | 1.13.11.11 | peg.1341 | -

Genes: peg.3225, peg.2710, peg.3224, peg.3223, peg.3556, peg.2323, peg.3249, peg.2330, peg.570, peg.1341